One subsystem of iPfal19 (maureencarey/paradigm), a genome-scale metabolic model of Plasmodium falciparum 3D7: 4 reactions and 6 genes.
The model file names no subsystems; reactions are grouped by the subsystem or pathway that their identifiers have in BiGG, VMH, KEGG or MetaCyc, so a group may be only a fragment of its pathway.

1. lysophospholipase
   1 Acyl sn glycero 3 phosphoethanolamine n C140 + H2O => sn Glycero 3 phosphoethanolamine + H + tetradecanoate n C140  (cytosol)
   Genes: LPL20 or PARE or PF3D7_1038900 or PF3D7_1401500 or LPL1 or LPL3

2. lysophospholipase
   1 Acyl sn glycero 3 phosphoethanolamine n C160 + H2O => sn Glycero 3 phosphoethanolamine + H + Hexadecanoate n C160  (cytosol)
   Genes: LPL20 or PARE or PF3D7_1038900 or PF3D7_1401500 or LPL1 or LPL3

3. lysophospholipase
   1 Acyl sn glycero 3 phosphoethanolamine n C161 + H2O => sn Glycero 3 phosphoethanolamine + H + Hexadecenoate n C161  (cytosol)
   Genes: LPL20 or PARE or PF3D7_1038900 or PF3D7_1401500 or LPL1 or LPL3

4. lysophospholipase
   1 Acyl sn glycero 3 phosphoethanolamine n C181 + H2O => sn Glycero 3 phosphoethanolamine + H + octadecenoate n C181  (cytosol)
   Genes: LPL20 or PARE or PF3D7_1038900 or PF3D7_1401500 or LPL1 or LPL3

Subsystem: Phosphoglycerolipid metabolism